# Fructose and mannose metabolism - Salmonella enterica subsp. enterica serovar Enteritidis EC20090332
KEGG pathway senv00051
Organism: Salmonella enterica subsp. enterica serovar Enteritidis EC20090332 (Prokaryotes > Bacteria > Enterobacteria > Salmonella)
Derived from the reference map by orthology, which does not show that the pathway is active here.
Class: Metabolism > Carbohydrate metabolism

[GDP-Man biosynthesis, Fru-6P => GDP-Man (module M01000, complete in this genome)]
(1) D-Fructose 6-phosphate <=> D-Mannose 6-phosphate. D-Mannose 6-phosphate <=> D-Fructose 6-phosphate (R00772, EC 5.3.1.8). Catalysed by mannose-6-phosphate isomerase: AU39_08195.
(2) D-Mannose 6-phosphate <=> D-Mannose 1-phosphate (R01818, EC 5.4.2.8). Catalysed by phosphomannomutase: AU39_10515, AU39_10625.
(3) D-Mannose 1-phosphate => GDP-mannose. GTP + D-Mannose 1-phosphate <=> Diphosphate + GDP-mannose (R00885, EC 2.7.7.13). Catalysed by mannose-1-phosphate guanylyltransferase: AU39_10520, cpsB (AU39_10630).

[GDP-L-Fuc biosynthesis, GDP-Man => GDP-L-Fuc (module M01016, complete in this genome)]
(1) GDP-mannose => GDP-4-dehydro-6-deoxy-D-mannose. GDP-mannose <=> GDP-4-dehydro-6-deoxy-D-mannose + H2O (R00888, EC 4.2.1.47). Catalysed by GDPmannose 4,6-dehydratase: AU39_10650.
(2) GDP-4-dehydro-6-deoxy-D-mannose => GDP-L-fucose. GDP-L-fucose + NADP+ <=> GDP-4-dehydro-6-deoxy-D-mannose + NADPH + H+ (R05692, EC 1.1.1.271). Catalysed by GDP-L-fucose synthase: AU39_10645.

[Further reactions]
* D-Fructose => D-Fructose 6-phosphate. ATP + D-Fructose <=> ADP + D-Fructose 6-phosphate (R00760, EC 2.7.1.4). Catalysed by fructokinase: AU39_01910.
* D-Fructose 6-phosphate => D-Fructose 1,6-bisphosphate. ATP + D-Fructose 6-phosphate <=> ADP + D-Fructose 1,6-bisphosphate (R00756, EC 2.7.1.11). Catalysed by 6-phosphofructokinase 1: AU39_19950; 6-phosphofructokinase 2: AU39_08900.
* D-Fructose 1,6-bisphosphate => D-Fructose 6-phosphate. D-Fructose 1,6-bisphosphate + H2O <=> D-Fructose 6-phosphate + Orthophosphate (R00762, EC 3.1.3.11). Catalysed by fructose-1,6-bisphosphatase II: AU39_20065; fructose-1,6-bisphosphatase I: AU39_21640.
* D-Fructose 1,6-bisphosphate <=> D-Glyceraldehyde 3-phosphate. D-Fructose 1,6-bisphosphate <=> Glycerone phosphate + D-Glyceraldehyde 3-phosphate (R01068, EC 4.1.2.13). Catalysed by fructose-bisphosphate aldolase, class II: AU39_14800; fructose-bisphosphate aldolase, class I: AU39_10795.
* D-Glyceraldehyde 3-phosphate <=> Glycerone phosphate (R01015, EC 5.3.1.1). Catalysed by triosephosphate isomerase (TIM): AU39_20045.
* D-Fructose 1-phosphate <=> Glycerone phosphate + D-Glyceraldehyde (R02568, EC 4.1.2.13). Catalysed by fructose-bisphosphate aldolase, class II: AU39_14800; fructose-bisphosphate aldolase, class I: AU39_10795.
* D-Fructose 1-phosphate => D-Fructose 1,6-bisphosphate. ATP + D-Fructose 1-phosphate <=> ADP + D-Fructose 1,6-bisphosphate (R13203, EC 2.7.1.56). Catalysed by 1-phosphofructokinase: fruK (AU39_11120).
* D-Fructose => D-Fructose 1-phosphate. Protein N(pi)-phospho-L-histidine + D-Fructose <=> Protein histidine + D-Fructose 1-phosphate (R03232, EC 2.7.1.202). Catalysed by fructose PTS system EIIBC or EIIC component: AU39_11115.
* D-Mannose => D-Mannose 6-phosphate. Protein N(pi)-phospho-L-histidine + D-Mannose <=> Protein histidine + D-Mannose 6-phosphate (R02630, EC 2.7.1.191). Catalysed by mannose PTS system EIIAB component: AU39_06205; mannose PTS system EIIC component: AU39_06200; mannose PTS system EIID component: AU39_06195.
* 2-(alpha-D-Mannosyl)-3-phosphoglycerate => 2-O-(alpha-D-Mannosyl)-D-glycerate. 2-(alpha-D-Mannosyl)-3-phosphoglycerate + H2O <=> 2-O-(alpha-D-Mannosyl)-D-glycerate + Orthophosphate (R05790, EC 3.1.3.70). Catalysed by mannosyl-3-phosphoglycerate phosphatase: AU39_05285.
* L-Rhamnose <=> L-Rhamnulose (R02437, EC 5.3.1.14). Catalysed by L-rhamnose isomerase: AU39_19865.
* L-Rhamnulose => L-Rhamnulose 1-phosphate. ATP + L-Rhamnulose <=> ADP + L-Rhamnulose 1-phosphate (R03014, EC 2.7.1.5). Catalysed by rhamnulokinase: AU39_19870.
* L-Rhamnulose 1-phosphate => (S)-Lactaldehyde + Glycerone phosphate. L-Rhamnulose 1-phosphate <=> Glycerone phosphate + (S)-Lactaldehyde (R02263, EC 4.1.2.19). Catalysed by rhamnulose-1-phosphate aldolase: AU39_19860.
* L-Rhamnonate => 2-Dehydro-3-deoxy-L-rhamnonate. L-Rhamnonate <=> 2-Dehydro-3-deoxy-L-rhamnonate + H2O (R03774, EC 4.2.1.90). Catalysed by L-rhamnonate dehydratase: AU39_11500.
* 2-Dehydro-3-deoxy-L-rhamnonate => (S)-Lactaldehyde. 2-Dehydro-3-deoxy-L-rhamnonate <=> (S)-Lactaldehyde + Pyruvate (R02261, EC 4.1.2.53). Catalysed by 2-dehydro-3-deoxy-L-rhamnonate aldolase: AU39_11490.
* D-Sorbitol <=> D-Fructose. D-Sorbitol + NAD+ <=> D-Fructose + NADH + H+ (R00875, EC 1.1.1.14). Catalysed by L-iditol 2-dehydrogenase: AU39_09095.
* alpha-D-Glucose <=> D-Fructose (R00878, EC 5.3.1.5). Catalysed by xylose isomerase: AU39_17985.
* D-Sorbitol => Sorbitol 6-phosphate. Protein N(pi)-phospho-L-histidine + D-Sorbitol <=> Protein histidine + Sorbitol 6-phosphate (R05820, EC 2.7.1.198). Catalysed by glucitol/sorbitol PTS system EIIA component: AU39_13600; glucitol/sorbitol PTS system EIIB component: srlE (AU39_13595); glucitol/sorbitol PTS system EIIC component: srlA (AU39_13590).
* Sorbitol 6-phosphate <=> D-Fructose 6-phosphate. Sorbitol 6-phosphate + NAD+ <=> D-Fructose 6-phosphate + NADH + H+ (R07133, EC 1.1.1.140). Catalysed by sorbitol-6-phosphate 2-dehydrogenase: AU39_13605.
* L-Fucose <=> L-Fuculose (R03163, EC 5.3.1.25, 5.3.1.3). Catalysed by L-fucose/D-arabinose isomerase: fucI (AU39_14330).
* L-Fuculose => L-Fuculose 1-phosphate. ATP + L-Fuculose <=> ADP + L-Fuculose 1-phosphate (R03241, EC 2.7.1.51). Catalysed by L-fuculokinase: AU39_14335.
* L-Fuculose 1-phosphate => (S)-Lactaldehyde + Glycerone phosphate. L-Fuculose 1-phosphate <=> Glycerone phosphate + (S)-Lactaldehyde (R02262, EC 4.1.2.17). Catalysed by L-fuculose-phosphate aldolase: AU39_14320.
* alpha-L-Fucopyranose <=> beta-L-Fucopyranose (R10764, EC 5.1.3.29). Catalysed by L-fucose mutarotase: AU39_14340.
* D-Mannitol 1-phosphate <=> D-Fructose 6-phosphate. D-Mannitol 1-phosphate + NAD+ <=> D-Fructose 6-phosphate + NADH + H+ (R00758, EC 1.1.1.17). Catalysed by mannitol-1-phosphate 5-dehydrogenase: AU39_18115.
* D-Mannitol 1-phosphate <=> Mannitol. D-Mannitol 1-phosphate + H2O <=> Mannitol + Orthophosphate (R02167, EC 3.1.3.22). Catalysed by mannitol-1-/sugar-/sorbitol-6-phosphatase: AU39_11720; mannitol-1-/sugar-/sorbitol-6-/2-deoxyglucose-6-phosphatase: AU39_08920.
* Mannitol => D-Mannitol 1-phosphate. Protein N(pi)-phospho-L-histidine + Mannitol <=> Protein histidine + D-Mannitol 1-phosphate (R02704, EC 2.7.1.197). Catalysed by mannitol PTS system EIICBA or EIICB component: AU39_18110.

[Modules complete in this genome]
* GDP-L-Fuc biosynthesis, GDP-Man => GDP-L-Fuc (M01016)
* GDP-Man biosynthesis, Fru-6P => GDP-Man (M01000)
